# Sulfur Metabolism (Propanesulfonate) (SMP0422781)

Organism: Prevotella bryantii B14
Category: Metabolite Pathway / Metabolic
Propagated by homology from SMP0000941

## Summary
The sulfur metabolism pathway starts in three possible ways. The first is the uptake of sulfate through an active transport reaction via a sulfate transport system containing an ATP-binding protein which hydrolyses ATP. Sulfate is converted by the sulfate adenylyltransferase enzymatic complex to adenosine phosphosulfate through the addition of adenine from a molecule of ATP, along with one phosphate group. Adenosine phosphosulfate is further converted to phoaphoadenosine phosphosulfate through an ATP hydrolysis and dehydrogenation reaction by the adenylyl-sulfate kinase. Phoaphoadenosine phosphosulfate is finally dehydrogenated and converted to sulfite by phosphoadenosine phosphosulfate reductase. This reaction requires magnesium, and adenosine 3',5'-diphosphate is the bi-product. A thioredoxin is also oxidized. Sulfite can also be produced from the dehydrogenation of cyanide along with the conversion of thiosulfate to thiocyanate by the thiosulfate sulfurtransferase enzymatic complex. Sulfite next undergoes a series of reactions that lead to the production of pyruvic acid, which is a precursor for pathways such as gluconeogenesis. The first reaction in this series is the conversion of sulfite to hydrogen sulfide through hygrogenation and the deoxygenation of sulfite to form a water molecule. The reaction is catalyzed by the sulfite reductase [NADPH] flavoprotein alpha and beta components. Siroheme, 4Fe-4S, flavin mononucleotide, and FAD function as cofactors or prosthetic groups. Hydrogen sulfide next undergoes dehydrogenation in a reversible reaction to form L-Cysteine and acetic acid, via the cysteine synthase complex and the coenzyme pyridoxal 5'-phosphate. L-Cysteine is dehydrogenated and converted to 2-aminoacrylic acid (a bronsted acid) and hydrogen sulfide(which may be reused) by a larger enzymatic complex composed of cysteine synthase A/B, protein malY, cystathionine-β-lyase, and tryptophanase, along with the coenzyme pyridoxal 5'-phosphate. 2-aminoacrylic acid isomerizes to 2-iminopropanoate, which along with a water molecule and a hydrogen ion is lastly converted to pyruvic acid and ammonium in a spontaneous fashion. The second possible initial starting point for sulfur metabolism is the import of taurine(an alternate sulfur source) into the cytoplasm via the taurine ABC transporter complex. Taurine, oxoglutaric acid, and oxygen are converted to sulfite by the alpha-ketoglutarate-dependent taurine dioxygenase. Carbon dioxide, succinic acid, and aminoacetaldehyde are bi-products of this reaction. Sulfite next enters pyruvic acid synthesis as already described. The third variant of sulfur metabolism starts with the import of an alkyl sulfate, in this case 1-butanesulfonate, into the cytoplasm via an aliphatic sulfonate ABC transporter complex which hydrolyses ATP. 1-butanesulfonate is dehydrogenated and along with oxygen is converted to sulfite and betaine aldehyde by the FMNH2-dependent alkanesulfonate monooxygenase enzyme. Water and flavin mononucleotide(which is used in a subsequent reaction as a prosthetic group) are also produced. Sulfite is next converted to pyruvic acid by the process already described.